Glycolysis/Gluconeogenesis in Klebsiella pneumoniae strain KP12779
Subsystem of iYL1228 strain model KP12779, a genome-scale metabolic model of Klebsiella pneumoniae strain KP12779. It holds 21 reactions and 29 genes.

reaction | equation | compartment | EC | gene rule | PMID
Enolase | D-Glycerate 2-phosphate <-> H2O + Phosphoenolpyruvate | cytosol | 4.2.1.11 | eno | -
Pyruvate kinase | ADP C10H12N5O10P2 + H+ + Phosphoenolpyruvate -> ATP C10H12N5O13P3 + Pyruvate | cytosol | 2.7.1.40 | pykA or fabF or pykF | -
Phosphoenolpyruvate synthase | ATP C10H12N5O13P3 + H2O + Pyruvate -> AMP C10H12N5O7P + 2 H+ + Phosphoenolpyruvate + Phosphate | cytosol | 2.7.9.2 | ppsA | -
Glucose-1-phosphatase | D-Glucose 1-phosphate + H2O -> D-Glucose + Phosphate | periplasm | 3.1.3.10 | agp | -
Phosphoglycerate mutase | D-Glycerate 2-phosphate <-> 3-Phospho-D-glycerate | cytosol | 5.4.2.1, 5.4.2.11, 5.4.2.12 | gpmA or gpmB or yibO | -
Phosphoglycerate kinase | 3-Phospho-D-glycerate + ATP C10H12N5O13P3 <-> 3-Phospho-D-glyceroyl phosphate + ADP C10H12N5O10P2 | cytosol | 2.7.2.3 | pgk | -
Glyceraldehyde-3-phosphate dehydrogenase | Glyceraldehyde 3-phosphate + NAD+ + Phosphate <-> 3-Phospho-D-glyceroyl phosphate + H+ + NADH | cytosol | 1.2.1.12, 1.2.1.59 | gapA | -
Fructose 6-phosphate aldolase | D-Fructose 6-phosphate <-> Dihydroxyacetone + Glyceraldehyde 3-phosphate | cytosol | 4.1.2 | talC | -
Fructose-bisphosphate aldolase | D-Fructose 1,6-bisphosphate <-> Dihydroxyacetone phosphate + Glyceraldehyde 3-phosphate | cytosol | 4.1.2.13 | fbaA or fbaB | -
Triose-phosphate isomerase | Dihydroxyacetone phosphate <-> Glyceraldehyde 3-phosphate | cytosol | 5.3.1.1 | tpiA or KPN_01120 | -
Fructose-bisphosphatase | D-Fructose 1,6-bisphosphate + H2O -> D-Fructose 6-phosphate + Phosphate | cytosol | 3.1.3.11 | fbp or glpX | -
Phosphofructokinase | ATP C10H12N5O13P3 + D-Fructose 6-phosphate -> ADP C10H12N5O10P2 + D-Fructose 1,6-bisphosphate + H+ | cytosol | 2.7.1.11 | pfkA or pfkB | -
Glucose-6-phosphate isomerase | D-Glucose 6-phosphate <-> D-Fructose 6-phosphate | cytosol | 5.3.1.9 | pgi | -
Glucose-6-phosphate phosphatase | D-Glucose 6-phosphate + H2O -> D-Glucose + Phosphate | cytosol | 3.1.3.58, 3.1.3.9 | ybiV | -
Hexokinase (D-glucose:ATP) | ATP C10H12N5O13P3 + D-Glucose -> ADP C10H12N5O10P2 + D-Glucose 6-phosphate + H+ | cytosol | 2.7.1.1, 2.7.1.2 | glk | -
1,4-alpha-glucan branching enzyme (glycogen -> bglycogen) | Glycogen C6H10O5 -> Branching glycogen | cytosol | 2.4.1.18 | glgB | -
Glycogen phosphorylase | Branching glycogen + Phosphate -> D-Glucose 1-phosphate | cytosol | 2.4.1.1 | glgP or malP | -
Glucose-1-phosphate adenylyltransferase | ATP C10H12N5O13P3 + D-Glucose 1-phosphate + H+ -> ADPglucose C16H23N5O15P2 + Diphosphate | cytosol | 2.7.7.27 | glgC | -
Glycogen synthase (ADPGlc) | ADPglucose C16H23N5O15P2 -> ADP C10H12N5O10P2 + Glycogen C6H10O5 + H+ | cytosol | 2.4.1.21 | glgA | -
Glycogen phosphorylase | Glycogen C6H10O5 + Phosphate -> D-Glucose 1-phosphate | cytosol | - | malP or glgP | -
Glycogen debranching enzyme (bglycogen -> glycogen) | Branching glycogen -> Glycogen C6H10O5 | cytosol | 2.4.1.18 | glgX | -

Genes: eno, talC, fbaA, fbaB, fbp, glpX, agp, ybiV, gapA, glgB, malP, glgP, glgA, glgX, glgC, glk, pfkA, pfkB, pgi, pgk, gpmA, gpmB, yibO, ppsA, pykA, fabF, pykF, tpiA, KPN_01120